One subsystem of Lactobacillus_apis_Hma11GF (mSoraya/microbial_interactions), a genome-scale metabolic model of Lactobacillus apis: 3 reactions and 3 genes.
The model file names no subsystems; reactions are grouped by the subsystem or pathway that their identifiers have in BiGG, VMH, KEGG or MetaCyc, so a group may be only a fragment of its pathway.

- AMP + Inorganic triphosphate ⇌ ADP + Diphosphate in the cytosol. Adenylate kinase (Inorganic triphosphate) (EC 2.7.4.3), encoded by WP_046307551.1.
- CMP + H+ + H2O → Ammonium + UMP in the cytosol. CMP deaminase (EC 3.5.4.12), encoded by WP_046307724.1.
- ATP + Ammonium + UTP → ADP + CTP + 2 H+ + Phosphate in the cytosol. CTP synthase  NH3 (EC 6.3.4.2), encoded by WP_046307683.1.

Genes: WP_046307551.1, WP_046307724.1, WP_046307683.1

Subsystem: Nucleotide Metabolism